One subsystem of AGORA2 Lactobacillus iners UPII 60 B, a genome-scale metabolic model of Lactobacillus iners UPII 60 B, version 2.01: 3 reactions and 2 genes.
Reactions are grouped by the subsystem they have in other AGORA2 strains.

reaction | equation | compartment | EC | gene rule | PMID
7alpha,12alpha-dihydroxy-3-oxochol-4-enoate hydro-lyase | 7alpha,12alpha-Dihydroxy-3-oxochol-4-enoate <=> Water + 12alpha-Hydroxy-3-oxochola-4,6-dienoate | cytoplasm | - | eno [WP_006729589.1] or eno [WP_006729892.1] | -
Glycodeoxycholate hydrolysis by bile salt hydrolase (EC 3.5.1.24) | Glycodeoxycholic Acid + Water => deoxycholic acid + Glycine + proton | extracellular | - | HMPREF0523_RS04110 | -
Taurodeoxycholate hydrolysis by bile salt hydrolase (EC 3.5.1.24) | Water + Taurodeoxycholic acid => deoxycholic acid + Taurine | extracellular | - | HMPREF0523_RS04110 | -

Subsystem: Bile acid metabolism